heme b biosynthesis I (aerobic) in an organism or community that the file does not name
Subsystem of output_orthofinder_from_HS (PaulineGHG/aucomana), a genome-scale metabolic model of an organism or community that the file does not name. It holds 4 reactions and 5 genes.

1. ferrochelatase (PROTOHEMEFERROCHELAT-RXN)
   protoheme + 2 H+ <=> protoporphyrin IX + Fe2+  (cytosol)
   Genes: c0595

2. uroporphyrinogen decarboxylase (UROGENDECARBOX-RXN)
   uroporphyrinogen-III + 4 H+ => coproporphyrinogen III + 4 CO2  (cytosol)
   Genes: c4954

3. coproporphyrinogen III oxidase, aerobic (RXN0-1461)
   coproporphyrinogen III + 2 H+ + dioxygen => protoporphyrinogen IX + 2 CO2 + 2 H2O  (cytosol)
   Genes: c2970

4. HemY protein (PROTOPORGENOXI-RXN)
   protoporphyrinogen IX + 3 dioxygen => protoporphyrin IX + 3 hydrogen peroxide  (cytosol)
   Genes: (c4721) or (c4797)